One subsystem of blankName (saracardoso/Metabolic_Models), a genome-scale metabolic model of Homo sapiens: 59 reactions and 13 genes.

reaction | equation | compartment | EC | gene rule | PMID
MAR03107 | docosanoyl-CoA + FAD -> (2E)-docosenoyl-CoA + FADH2 | mitochondria | 1.3.8.7, 1.3.8.8, 1.3.8.9, 1.3.99.- | ACADVL or ACADL or ACADM or ACAD9 | -
MAR03108 | (2E)-docosenoyl-CoA + H2O -> 3-hydroxydocosanoyl-CoA | mitochondria | 4.2.1.17 | HADHA and EHHADH and ECHS1 | -
MAR03109 | 3-hydroxydocosanoyl-CoA + NAD+ -> 3-oxodocosanoyl-CoA + H+ + NADH | mitochondria | 1.1.1.35, 1.1.1.211 | HSD17B10 and HADHA and HADH | -
MAR03110 | 3-oxodocosanoyl-CoA + CoA -> acetyl-CoA + eicosanoyl-CoA | mitochondria | 2.3.1.16, 1.1.1.211 | HADHA and HADHB and ACAA2 | -
MAR03111 | eicosanoyl-CoA + FAD -> (2E)-eicosenoyl-CoA + FADH2 | mitochondria | 1.3.8.7, 1.3.8.8, 1.3.8.9, 1.3.99.- | ACADVL or ACADL or ACADM or ACAD9 | -
MAR03112 | (2E)-eicosenoyl-CoA + H2O -> 3-hydroxyeicosanoyl-CoA | mitochondria | 4.2.1.17 | HADHA and EHHADH and ECHS1 | -
MAR03113 | 3-hydroxyeicosanoyl-CoA + NAD+ -> 3-oxoeicosanoyl-CoA + H+ + NADH | mitochondria | 1.1.1.35, 1.1.1.211 | HSD17B10 and HADHA and HADH | -
MAR03114 | 3-oxoeicosanoyl-CoA + CoA -> acetyl-CoA + stearoyl-CoA | mitochondria | 2.3.1.16, 1.1.1.211 | HADHA and HADHB and ACAA2 | -
MAR03115 | FAD + stearoyl-CoA -> (2E)-octadecenoyl-CoA + FADH2 | mitochondria | 1.3.8.7, 1.3.8.8, 1.3.8.9, 1.3.99.- | ACADVL or ACADL or ACADM or ACAD9 | - Closed in the default model.
MAR03116 | (2E)-octadecenoyl-CoA + H2O -> 3-hydroxyoctadecanoyl-CoA | mitochondria | 4.2.1.17 | HADHA and EHHADH and ECHS1 | -
MAR03117 | 3-hydroxyoctadecanoyl-CoA + NAD+ -> 3-oxooctadecanoyl-CoA + H+ + NADH | mitochondria | 1.1.1.35, 1.1.1.211 | HSD17B10 and HADHA and HADH | -
MAR03118 | 3-oxooctadecanoyl-CoA + CoA -> acetyl-CoA + palmitoyl-CoA | mitochondria | 2.3.1.16, 1.1.1.211 | HADHA and HADHB and ACAA2 | -
MAR03121 | FAD + palmitoyl-CoA -> (2E)-hexadecenoyl-CoA + FADH2 | mitochondria | 1.3.8.7, 1.3.8.8, 1.3.8.9, 1.3.99.- | ACADVL or ACADL or ACADM or ACAD9 | 13295225, 1540149 Closed in the default model.
MAR03122 | (2E)-hexadecenoyl-CoA + H2O -> (S)-3-hydroxyhexadecanoyl-CoA | mitochondria | 4.2.1.17 | HADHA and EHHADH and ECHS1 | 8012501, 8188243, 1550553
MAR03123 | (S)-3-hydroxyhexadecanoyl-CoA + NAD+ -> 3-oxopalmitoyl-CoA + H+ + NADH | mitochondria | 1.1.1.35, 1.1.1.211 | HSD17B10 and HADHA and HADH | 10231530, 10329704, 1550553, 1651711, 7150615, 8188243, 8687463, 9553139
MAR03125 | 3-oxopalmitoyl-CoA + CoA -> acetyl-CoA + myristoyl-CoA | mitochondria | 2.3.1.16, 1.1.1.211 | HADHA and HADHB and ACAA2 | 10706581, 1121274, 1679347, 3194209, 6378901, 8241273
MAR03128 | FAD + myristoyl-CoA -> (2E)-tetradecenoyl-CoA + FADH2 | mitochondria | 1.3.8.7, 1.3.8.8, 1.3.8.9, 1.3.99.- | ACADVL or ACADL or ACADM or ACAD9 | 13295225, 1540149 Closed in the default model.
MAR03129 | (2E)-tetradecenoyl-CoA + H2O -> (S)-3-hydroxytetradecanoyl-CoA | mitochondria | 4.2.1.17 | HADHA and EHHADH and ECHS1 | 8012501, 8188243, 1550553
MAR03130 | (S)-3-hydroxytetradecanoyl-CoA + NAD+ -> 3-oxotetradecanoyl-CoA + H+ + NADH | mitochondria | 1.1.1.35, 1.1.1.211 | HSD17B10 and HADHA and HADH | 10231530, 10329704, 1550553, 1651711, 7150615, 8188243, 8687463, 9553139, 1550553
MAR03132 | 3-oxotetradecanoyl-CoA + CoA -> acetyl-CoA + lauroyl-CoA | mitochondria | 2.3.1.16, 1.1.1.211 | HADHA and HADHB and ACAA2 | 1121274, 1679347, 3194209, 6378901, 8241273, 1550553
MAR03135 | FAD + lauroyl-CoA -> (2E)-dodecenoyl-CoA + FADH2 | mitochondria | 1.3.8.7, 1.3.8.8, 1.3.8.9, 1.3.99.- | ACADVL or ACADL or ACADM or ACAD9 | 13295225, 1540149 Closed in the default model.
MAR03136 | (2E)-dodecenoyl-CoA + H2O -> (S)-3-hydroxydodecanoyl-CoA | mitochondria | 4.2.1.17 | HADHA and EHHADH and ECHS1 | 8012501, 8188243, 13295248
MAR03137 | (S)-3-hydroxydodecanoyl-CoA + NAD+ -> 3-oxododecanoyl-CoA + H+ + NADH | mitochondria | 1.1.1.35, 1.1.1.211 | HSD17B10 and HADHA and HADH | 10231530, 10329704, 1550553, 1651711, 7150615, 8188243, 8687463, 9553139, 8687463
MAR03139 | 3-oxododecanoyl-CoA + CoA -> acetyl-CoA + decanoyl-CoA | mitochondria | 2.3.1.16, 1.1.1.211 | HADHA and HADHB and ACAA2 | 1121274, 1679347, 3194209, 6378901, 8241273, 1550553
MAR03142 | decanoyl-CoA + FAD -> (2E)-decenoyl-CoA + FADH2 | mitochondria | 1.3.8.7, 1.3.99.- | ACADM or ACAD9 | 13295225, 3597357 Closed in the default model.
MAR03143 | (2E)-decenoyl-CoA + H2O -> (S)-hydroxydecanoyl-CoA | mitochondria | 4.2.1.17 | HADHA and EHHADH and ECHS1 | 8012501, 8188243, 13295248
MAR03144 | (S)-hydroxydecanoyl-CoA + NAD+ -> 3-oxodecanoyl-CoA + H+ + NADH | mitochondria | 1.1.1.35, 1.1.1.211 | HSD17B10 and HADHA and HADH | 10231530, 10329704, 1550553, 1651711, 7150615, 8188243, 8687463, 9553139, 8687463
MAR03146 | 3-oxodecanoyl-CoA + CoA -> acetyl-CoA + octanoyl-CoA | mitochondria | 2.3.1.16, 1.1.1.211 | HADHA and HADHB and ACAA2 | 1121274, 1679347, 3194209, 6378901, 8241273, 1550553
MAR03149 | FAD + octanoyl-CoA -> (2E)-octenoyl-CoA + FADH2 | mitochondria | 1.3.8.7, 1.3.99.- | ACADM or ACAD9 | 13295225, 3597357 Closed in the default model.
MAR03150 | (2E)-octenoyl-CoA + H2O -> (S)-hydroxyoctanoyl-CoA | mitochondria | 4.2.1.17 | HADHA and EHHADH and ECHS1 | 8012501, 8188243, 13295248
MAR03151 | (S)-hydroxyoctanoyl-CoA + NAD+ -> 3-oxooctanoyl-CoA + H+ + NADH | mitochondria | 1.1.1.35, 1.1.1.211 | HSD17B10 and HADHA and HADH | 10231530, 10329704, 1550553, 1651711, 7150615, 8188243, 8687463, 9553139, 8687463
MAR03153 | 3-oxooctanoyl-CoA + CoA -> acetyl-CoA + hexanoyl-CoA | mitochondria | 2.3.1.16, 1.1.1.211 | HADHA and HADHB and ACAA2 | 1121274, 1679347, 3194209, 6378901, 8241273, 1550553
MAR03156 | FAD + hexanoyl-CoA -> (2E)-hexenoyl-CoA + FADH2 | mitochondria | 1.3.8.5 | ACADSB | 13295225, 3597357
MAR03157 | (2E)-hexenoyl-CoA + H2O -> (S)-hydroxyhexanoyl-CoA | mitochondria | 4.2.1.17 | HADHA and EHHADH and ECHS1 | 8012501, 8188243, 13295248
MAR03158 | (S)-hydroxyhexanoyl-CoA + NAD+ -> 3-oxohexanoyl-CoA + H+ + NADH | mitochondria | 1.1.1.35, 1.1.1.211 | HSD17B10 and HADHA and HADH | 10231530, 10329704, 1550553, 1651711, 7150615, 8188243, 8687463, 9553139, 8687463
MAR03160 | 3-oxohexanoyl-CoA + CoA -> acetyl-CoA + butyryl-CoA | mitochondria | 2.3.1.16, 1.1.1.211 | HADHA and HADHB and ACAA2 | 10806397, 1121274, 1679347, 1735445, 1979337, 2048733, 3194209, 6378901, 8241273, 1550553
MAR03398 | (9E)-tetradecenoyl-CoA + 6 CoA + 5 FAD + 6 H2O + 6 NAD+ -> 7 acetyl-CoA + 5 FADH2 + 6 H+ + 6 NADH | mitochondria | 4.2.1.17, 1.1.1.35, 1.1.1.211, 1.3.8.7, 1.3.8.8, 1.3.8.9, 2.3.1.16 | ACAA1 or HSD17B10 or ACADVL or HADHA or ACADL or ACADM or ECHS1 or HADHB or HADH or ACAA2 or ACAD9 | -
MAR03406 | (13Z)-octadecenoyl-CoA + 8 CoA + 7 FAD + 8 H2O + 8 NAD+ -> 9 acetyl-CoA + 7 FADH2 + 8 H+ + 8 NADH | mitochondria | 4.2.1.17, 1.1.1.35, 1.1.1.211, 1.3.8.7, 1.3.8.8, 1.3.8.9, 2.3.1.16 | ACAA1 or HSD17B10 or ACADVL or HADHA or ACADL or ACADM or ECHS1 or HADHB or HADH or ACAA2 or ACAD9 | -
MAR03407 | (9E)-octadecenoyl-CoA + 8 CoA + 7 FAD + 8 H2O + 8 NAD+ -> 9 acetyl-CoA + 7 FADH2 + 8 H+ + 8 NADH | mitochondria | 4.2.1.17, 1.1.1.35, 1.1.1.211, 1.3.8.7, 1.3.8.8, 1.3.8.9, 2.3.1.16 | ACAA1 or HSD17B10 or ACADVL or HADHA or ACADL or ACADM or ECHS1 or HADHB or HADH or ACAA2 or ACAD9 | -
MAR03408 | (7Z)-octadecenoyl-CoA + 8 CoA + 7 FAD + 8 H2O + 8 NAD+ -> 9 acetyl-CoA + 7 FADH2 + 8 H+ + 8 NADH | mitochondria | 4.2.1.17, 1.1.1.35, 1.1.1.211, 1.3.8.7, 1.3.8.8, 1.3.8.9, 2.3.1.16 | ACAA1 or HSD17B10 or ACADVL or HADHA or ACADL or ACADM or ECHS1 or HADHB or HADH or ACAA2 or ACAD9 | -
MAR03409 | (6Z,9Z)-octadecadienoyl-CoA + 8 CoA + 6 FAD + 8 H2O + 8 NAD+ -> 9 acetyl-CoA + 6 FADH2 + 8 H+ + 8 NADH | mitochondria | 4.2.1.17, 1.1.1.35, 1.1.1.211, 1.3.8.7, 1.3.8.8, 1.3.8.9, 2.3.1.16 | ACAA1 or HSD17B10 or ACADVL or HADHA or ACADL or ACADM or ECHS1 or HADHB or HADH or ACAA2 or ACAD9 | - Closed in the default model.
MAR03411 | 9-eicosenoyl-CoA + 9 CoA + 8 FAD + 9 H2O + 9 NAD+ -> 10 acetyl-CoA + 8 FADH2 + 9 H+ + 9 NADH | mitochondria | 4.2.1.17, 1.1.1.35, 1.1.1.211, 1.3.8.7, 1.3.8.8, 1.3.8.9, 2.3.1.16 | ACAA1 or HSD17B10 or ACADVL or HADHA or ACADL or ACADM or ECHS1 or HADHB or HADH or ACAA2 or ACAD9 | -
MAR03413 | (8Z,11Z)-eicosadienoyl-CoA + 9 CoA + 7 FAD + 9 H2O + 9 NAD+ -> 10 acetyl-CoA + 7 FADH2 + 9 H+ + 9 NADH | mitochondria | 4.2.1.17, 1.1.1.35, 1.1.1.211, 1.3.8.7, 1.3.8.8, 1.3.8.9, 2.3.1.16 | ACAA1 or HSD17B10 or ACADVL or HADHA or ACADL or ACADM or ECHS1 or HADHB or HADH or ACAA2 or ACAD9 | -
MAR03414 | (5Z,8Z,11Z)-eicosatrienoyl-CoA + 9 CoA + 6 FAD + 9 H2O + 9 NAD+ -> 10 acetyl-CoA + 6 FADH2 + 9 H+ + 9 NADH | mitochondria | 4.2.1.17, 1.1.1.35, 1.1.1.211, 1.3.8.7, 1.3.8.8, 1.3.8.9, 2.3.1.16 | ACAA1 or HSD17B10 or ACADVL or HADHA or ACADL or ACADM or ECHS1 or HADHB or HADH or ACAA2 or ACAD9 | -
MAR03416 | (11Z)-docosenoyl-CoA + 10 CoA + 9 FAD + 10 H2O + 10 NAD+ -> 11 acetyl-CoA + 9 FADH2 + 10 H+ + 10 NADH | mitochondria | 4.2.1.17, 1.1.1.35, 1.1.1.211, 1.3.8.7, 1.3.8.8, 1.3.8.9, 2.3.1.16 | ACAA1 or HSD17B10 or ACADVL or HADHA or ACADL or ACADM or ECHS1 or HADHB or HADH or ACAA2 or ACAD9 | -
MAR03421 | (7Z,10Z,13Z,16Z)-docosatetraenoyl-CoA + 10 CoA + 6 FAD + 10 H2O + 10 NAD+ -> 11 acetyl-CoA + 6 FADH2 + 10 H+ + 10 NADH | mitochondria | 4.2.1.17, 1.1.1.35, 1.1.1.211, 1.3.8.7, 1.3.8.8, 1.3.8.9, 2.3.1.16 | ACAA1 or HSD17B10 or ACADVL or HADHA or ACADL or ACADM or ECHS1 or HADHB or HADH or ACAA2 or ACAD9 | - Closed in the default model.
MAR03422 | (4Z,7Z,10Z,13Z,16Z)-docosapentaenoyl-CoA + 10 CoA + 5 FAD + 10 H2O + 10 NAD+ -> 11 acetyl-CoA + 5 FADH2 + 10 H+ + 10 NADH | mitochondria | 4.2.1.17, 1.1.1.35, 1.1.1.211, 1.3.8.7, 1.3.8.8, 1.3.8.9, 2.3.1.16 | ACAA1 or HSD17B10 or ACADVL or HADHA or ACADL or ACADM or ECHS1 or HADHB or HADH or ACAA2 or ACAD9 | - Closed in the default model.
MAR03423 | (11Z,14Z)-eicosadienoyl-CoA + 9 CoA + 7 FAD + 9 H2O + 9 NAD+ -> 10 acetyl-CoA + 7 FADH2 + 9 H+ + 9 NADH | mitochondria | 4.2.1.17, 1.1.1.35, 1.1.1.211, 1.3.8.7, 1.3.8.8, 1.3.8.9, 2.3.1.16 | ACAA1 or HSD17B10 or ACADVL or HADHA or ACADL or ACADM or ECHS1 or HADHB or HADH or ACAA2 or ACAD9 | -
MAR03424 | (13Z,16Z)-docosadienoyl-CoA + 10 CoA + 8 FAD + 10 H2O + 10 NAD+ -> 11 acetyl-CoA + 8 FADH2 + 10 H+ + 10 NADH | mitochondria | 4.2.1.17, 1.1.1.35, 1.1.1.211, 1.3.8.7, 1.3.8.8, 1.3.8.9, 2.3.1.16 | ACAA1 or HSD17B10 or ACADVL or HADHA or ACADL or ACADM or ECHS1 or HADHB or HADH or ACAA2 or ACAD9 | -
MAR03425 | 10,13,16-docosatrienoyl-CoA + 10 CoA + 7 FAD + 10 H2O + 10 NAD+ -> 11 acetyl-CoA + 7 FADH2 + 10 H+ + 10 NADH | mitochondria | 4.2.1.17, 1.1.1.35, 1.1.1.211, 1.3.8.7, 1.3.8.8, 1.3.8.9, 2.3.1.16 | ACAA1 or HSD17B10 or ACADVL or HADHA or ACADL or ACADM or ECHS1 or HADHB or HADH or ACAA2 or ACAD9 | -
MAR03426 | 8 CoA + 5 FAD + 8 H2O + linolenoyl-CoA + 8 NAD+ -> 9 acetyl-CoA + 5 FADH2 + 8 H+ + 8 NADH | mitochondria | 4.2.1.17, 1.1.1.35, 1.1.1.211, 1.3.8.7, 1.3.8.8, 1.3.8.9, 2.3.1.16 | ACAA1 or HSD17B10 or ACADVL or HADHA or ACADL or ACADM or ECHS1 or HADHB or HADH or ACAA2 or ACAD9 | - Closed in the default model.
MAR09719 | (6Z,9Z,12Z,15Z)-octadecatetraenoyl-CoA + 8 CoA + 4 FAD + 8 H2O + 8 NAD+ -> 9 acetyl-CoA + 4 FADH2 + 8 H+ + 8 NADH | mitochondria | 4.2.1.17, 1.1.1.35, 1.1.1.211, 1.3.8.7, 1.3.8.8, 1.3.8.9, 2.3.1.16 | ACAA1 or HSD17B10 or ACADVL or HADHA or ACADL or ACADM or ECHS1 or HADHB or HADH or ACAA2 or ACAD9 | - Closed in the default model.
MAR03427 | (8Z,11Z,14Z,17Z)-eicosatetraenoyl-CoA + 9 CoA + 5 FAD + 9 H2O + 9 NAD+ -> 10 acetyl-CoA + 5 FADH2 + 9 H+ + 9 NADH | mitochondria | 4.2.1.17, 1.1.1.35, 1.1.1.211, 1.3.8.7, 1.3.8.8, 1.3.8.9, 2.3.1.16 | ACAA1 or HSD17B10 or ACADVL or HADHA or ACADL or ACADM or ECHS1 or HADHB or HADH or ACAA2 or ACAD9 | - Closed in the default model.
MAR03428 | (5Z,8Z,11Z,14Z,17Z)-eicosapentaenoyl-CoA + 9 CoA + 4 FAD + 9 H2O + 9 NAD+ -> 10 acetyl-CoA + 4 FADH2 + 9 H+ + 9 NADH | mitochondria | 4.2.1.17, 1.1.1.35, 1.1.1.211, 1.3.8.7, 1.3.8.8, 1.3.8.9, 2.3.1.16 | ACAA1 or HSD17B10 or ACADVL or HADHA or ACADL or ACADM or ECHS1 or HADHB or HADH or ACAA2 or ACAD9 | - Closed in the default model.
MAR03429 | (7Z,10Z,13Z,16Z,19Z)-docosapentaenoyl-CoA + 10 CoA + 5 FAD + 10 H2O + 10 NAD+ -> 11 acetyl-CoA + 5 FADH2 + 10 H+ + 10 NADH | mitochondria | 4.2.1.17, 1.1.1.35, 1.1.1.211, 1.3.8.7, 1.3.8.8, 1.3.8.9, 2.3.1.16 | ACAA1 or HSD17B10 or ACADVL or HADHA or ACADL or ACADM or ECHS1 or HADHB or HADH or ACAA2 or ACAD9 | -
MAR03430 | (4Z,7Z,10Z,13Z,16Z,19Z)-docosahexaenoyl-CoA + 10 CoA + 4 FAD + 10 H2O + 10 NAD+ -> 11 acetyl-CoA + 4 FADH2 + 10 H+ + 10 NADH | mitochondria | 4.2.1.17, 1.1.1.35, 1.1.1.211, 1.3.8.7, 1.3.8.8, 1.3.8.9, 2.3.1.16 | ACAA1 or HSD17B10 or ACADVL or HADHA or ACADL or ACADM or ECHS1 or HADHB or HADH or ACAA2 or ACAD9 | - Closed in the default model.
MAR03431 | (11Z,14Z,17Z)-eicosatrienoyl-CoA + 9 CoA + 6 FAD + 9 H2O + 9 NAD+ -> 10 acetyl-CoA + 6 FADH2 + 9 H+ + 9 NADH | mitochondria | 4.2.1.17, 1.1.1.35, 1.1.1.211, 1.3.8.7, 1.3.8.8, 1.3.8.9, 2.3.1.16 | ACAA1 or HSD17B10 or ACADVL or HADHA or ACADL or ACADM or ECHS1 or HADHB or HADH or ACAA2 or ACAD9 | -
MAR03432 | 13,16,19-docosatrienoyl-CoA + 10 CoA + 7 FAD + 10 H2O + 10 NAD+ -> 11 acetyl-CoA + 7 FADH2 + 10 H+ + 10 NADH | mitochondria | 4.2.1.17, 1.1.1.35, 1.1.1.211, 1.3.8.7, 1.3.8.8, 1.3.8.9, 2.3.1.16 | ACAA1 or HSD17B10 or ACADVL or HADHA or ACADL or ACADM or ECHS1 or HADHB or HADH or ACAA2 or ACAD9 | -
MAR03433 | 10,13,16,19-docosatetraenoyl-CoA + 10 CoA + 6 FAD + 10 H2O + 10 NAD+ -> 11 acetyl-CoA + 6 FADH2 + 10 H+ + 10 NADH | mitochondria | 4.2.1.17, 1.1.1.35, 1.1.1.211, 1.3.8.7, 1.3.8.8, 1.3.8.9, 2.3.1.16 | ACAA1 or HSD17B10 or ACADVL or HADHA or ACADL or ACADM or ECHS1 or HADHB or HADH or ACAA2 or ACAD9 | -

Genes: ACADVL, ACADL, ACADM, ACAD9, HADHA, EHHADH, ECHS1, HSD17B10, HADH, HADHB, ACAA2, ACADSB, ACAA1

Subsystem: Beta oxidation of even-chain fatty acids (mitochondrial)